Cardiolipin Biosynthesis CL(20:4(5Z,8Z,11Z,14Z)/20:4(5Z,8Z,11Z,14Z)/18:1(9Z)/18:1(9Z)) (SMP0095172, PW096193)

Organism: Rattus norvegicus
Category: Metabolite Pathway / Metabolic

Description:
Cardiolipin (CL) is an important component of the inner mitochondrial membrane where it constitutes about 20% of the total lipid composition. It is essential for the optimal function of numerous enzymes that are involved in mitochondrial energy metabolism (Wikipedia). Cardiolipin biosynthesis occurs mainly in the mitochondria, but there also exists an alternative synthesis route for CDP-diacylglycerol that takes place in the endoplasmic reticulum. This second route may supplement this pathway. All membrane-localized enzymes are coloured dark green in the image. First, dihydroxyacetone phosphate (or glycerone phosphate) from glycolysis is used by the cytosolic enzyme glycerol-3-phosphate dehydrogenase [NAD(+)] to synthesize sn-glycerol 3-phosphate. Second, the mitochondrial outer membrane enzyme glycerol-3-phosphate acyltransferase esterifies an acyl-group to the sn-1 position of sn-glycerol 3-phosphate to form 1-acyl-sn-glycerol 3-phosphate (lysophosphatidic acid or LPA). Third, the enzyme 1-acyl-sn-glycerol-3-phosphate acyltransferase converts LPA into phosphatidic acid (PA or 1,2-diacyl-sn-glycerol 3-phosphate) by esterifying an acyl-group to the sn-2 position of the glycerol backbone. PA is then transferred to the inner mitochondrial membrane to continue cardiolipin synthesis. Fourth, magnesium-dependent phosphatidate cytidylyltransferase catalyzes the conversion of PA into CDP-diacylglycerol. Fifth, CDP-diacylglycerol--glycerol-3-phosphate 3-phosphatidyltransferase synthesizes phosphatidylglycerophosphate (PGP). Sixth, phosphatidylglycerophosphatase and protein-tyrosine phosphatase dephosphorylates PGP to form phosphatidylglycerol (PG). Last, cardiolipin synthase catalyzes the synthesis of cardiolipin by transferring a phosphatidyl group from a second CDP-diacylglycerol to PG. It requires a divalent metal cation cofactor.

Reactions and transport:
1. NADH + Dihydroxyacetone phosphate + Hydrogen Ion => NAD + Glycerol 3-phosphate; catalyst: Glycerol-3-phosphate dehydrogenase [NAD(+)], cytoplasmic (Gpd1l)
2. Arachidonyl-CoA + Glycerol 3-phosphate => Coenzyme A + LPA(20:4(5Z,8Z,11Z,14Z)/0:0); catalyst: Glycerol-3-phosphate acyltransferase 2, mitochondrial (Gpat2)
3. LPA(20:4(5Z,8Z,11Z,14Z)/0:0) + Arachidonyl-CoA => Coenzyme A + PA(20:4(5Z,8Z,11Z,14Z)/20:4(5Z,8Z,11Z,14Z)); catalyst: 1-acylglycerol-3-phosphate O-acyltransferase 1
4. Transport: PA(20:4(5Z,8Z,11Z,14Z)/20:4(5Z,8Z,11Z,14Z)) [Mitochondrial Outer Membrane] => PA(20:4(5Z,8Z,11Z,14Z)/20:4(5Z,8Z,11Z,14Z)) [Mitochondrial Inner Membrane]
5. Cytidine triphosphate + PA(20:4(5Z,8Z,11Z,14Z)/20:4(5Z,8Z,11Z,14Z)) => Pyrophosphate + CDP-DG(20:4(5Z,8Z,11Z,14Z)/20:4(5Z,8Z,11Z,14Z)); catalyst: Phosphatidate cytidylyltransferase (Cds2); EC 2.7.7.41
6. CDP-DG(20:4(5Z,8Z,11Z,14Z)/20:4(5Z,8Z,11Z,14Z)) + Glycerol 3-phosphate => Cytidine monophosphate + PGP(20:4(5Z,8Z,11Z,14Z)/20:4(5Z,8Z,11Z,14Z)); catalyst: CDP-diacylglycerol--glycerol-3-phosphate 3-phosphatidyltransferase (Pgs1); EC 2.7.8.5
7. Water + PGP(20:4(5Z,8Z,11Z,14Z)/20:4(5Z,8Z,11Z,14Z)) => Phosphate + PG(20:4(5Z,8Z,11Z,14Z)/20:4(5Z,8Z,11Z,14Z)); catalyst: Phosphatidylglycerophosphatase and protein-tyrosine phosphatase 1 (Ptpmt1)
8. CDP-DG(18:1(9Z)/18:1(9Z)) + PG(20:4(5Z,8Z,11Z,14Z)/20:4(5Z,8Z,11Z,14Z)) => Cytidine monophosphate + CL(20:4(5Z,8Z,11Z,14Z)/20:4(5Z,8Z,11Z,14Z)/18:1(9Z)/18:1(9Z)); catalyst: Cardiolipin synthase (CMP-forming) (Crls1)

Linked pathways:
Glycolysis via Dihydroxyacetone phosphate

Proteins:
Phosphatidate cytidylyltransferase (Cds2, G3V8W2); Phosphatidylglycerophosphatase and protein-tyrosine phosphatase 1 (Ptpmt1, G3V7B6); CDP-diacylglycerol--glycerol-3-phosphate 3-phosphatidyltransferase (Pgs1, D4A5W8); Cardiolipin synthase (CMP-forming) (Crls1, Q5U2V5); Glycerol-3-phosphate dehydrogenase [NAD(+)] (Gpd1l, D3ZAP9); Glycerol-3-phosphate acyltransferase 2, mitochondrial (Gpat2, D3ZI76); 1-acylglycerol-3-phosphate O-acyltransferase 1

Metabolites:
Arachidonyl-CoA; CDP-DG(18:1(9Z)/18:1(9Z)); CDP-DG(20:4(5Z,8Z,11Z,14Z)/20:4(5Z,8Z,11Z,14Z)); CL(20:4(5Z,8Z,11Z,14Z)/20:4(5Z,8Z,11Z,14Z)/18:1(9Z)/18:1(9Z)); Coenzyme A; Cytidine monophosphate; Cytidine triphosphate; Dihydroxyacetone phosphate; Glycerol 3-phosphate; Hydrogen Ion; LPA(20:4(5Z,8Z,11Z,14Z)/0:0); NAD; NADH; PA(20:4(5Z,8Z,11Z,14Z)/20:4(5Z,8Z,11Z,14Z)); PG(20:4(5Z,8Z,11Z,14Z)/20:4(5Z,8Z,11Z,14Z)); PGP(20:4(5Z,8Z,11Z,14Z)/20:4(5Z,8Z,11Z,14Z)); Phosphate; Pyrophosphate; Water

References:
PMID 15057822, PMID 22673903, PMID 15489334, PMID 15632090